One subsystem of EMBL GEMs Bradyrhizobium elkanii USDA 76, a genome-scale metabolic model of Bradyrhizobium elkanii USDA 76: 159 reactions and 142 genes (part 1 of 2).
The model file names no subsystems; reactions are grouped by the subsystem or pathway that their identifiers have in BiGG, VMH, KEGG or MetaCyc, so a group may be only a fragment of its pathway.

reaction | equation | compartment | EC | gene rule | PMID
2-Acyl-sn-glycero-3-phosphoethanolamine (n-C12:0) transporter via facilitated diffusion (periplasm) | 2-Acyl-sn-glycero-3-phosphoethanolamine (n-C12:0) [periplasm] => 2-Acyl-sn-glycero-3-phosphoethanolamine (n-C12:0) [cytosol] | several | - | - | -
2-Acyl-sn-glycero-3-phosphoethanolamine (n-C14:0) transporter via facilitated diffusion (periplasm) | 2-Acyl-sn-glycero-3-phosphoethanolamine (n-C14:0) [periplasm] => 2-Acyl-sn-glycero-3-phosphoethanolamine (n-C14:0) [cytosol] | several | - | - | -
2-Acyl-sn-glycero-3-phosphoethanolamine (n-C14:1) transporter via facilitated diffusion (periplasm) | 2-Acyl-sn-glycero-3-phosphoethanolamine (n-C14:1) [periplasm] => 2-Acyl-sn-glycero-3-phosphoethanolamine (n-C14:1) [cytosol] | several | - | - | -
2-Acyl-sn-glycero-3-phosphoethanolamine (n-C16:1) transporter via facilitated diffusion (periplasm) | 2-Acyl-sn-glycero-3-phosphoethanolamine (n-C16:1) [periplasm] => 2-Acyl-sn-glycero-3-phosphoethanolamine (n-C16:1) [cytosol] | several | - | - | -
2-Acyl-sn-glycero-3-phosphoethanolamine (n-C18:1) transporter via facilitated diffusion (periplasm) | 2-Acyl-sn-glycero-3-phosphoethanolamine (n-C18:1) [periplasm] => 2-Acyl-sn-glycero-3-phosphoethanolamine (n-C18:1) [cytosol] | several | - | - | -
2-Acyl-sn-glycero-3-phosphoglycerol (n-C12:0) transporter via facilitated diffusion (periplasm) | 2-Acyl-sn-glycero-3-phosphoglycerol (n-C12:0) [periplasm] => 2-Acyl-sn-glycero-3-phosphoglycerol (n-C12:0) [cytosol] | several | - | - | -
2-Acyl-sn-glycero-3-phosphoglycerol (n-C14:0) transporter via facilitated diffusion (periplasm) | 2-Acyl-sn-glycero-3-phosphoglycerol (n-C14:0) [periplasm] => 2-Acyl-sn-glycero-3-phosphoglycerol (n-C14:0) [cytosol] | several | - | - | -
2-Acyl-sn-glycero-3-phosphoglycerol (n-C14:1) transporter via facilitated diffusion (periplasm) | 2-Acyl-sn-glycero-3-phosphoglycerol (n-C14:1) [periplasm] => 2-Acyl-sn-glycero-3-phosphoglycerol (n-C14:1) [cytosol] | several | - | - | -
2-Acyl-sn-glycero-3-phosphoglycerol (n-C16:0) transporter via facilitated diffusion (periplasm) | 2-Acyl-sn-glycero-3-phosphoglycerol (n-C16:0) [periplasm] => 2-Acyl-sn-glycero-3-phosphoglycerol (n-C16:0) [cytosol] | several | - | - | -
2-Acyl-sn-glycero-3-phosphoglycerol (n-C16:1) transporter via facilitated diffusion (periplasm) | 2-Acyl-sn-glycero-3-phosphoglycerol (n-C16:1) [periplasm] => 2-Acyl-sn-glycero-3-phosphoglycerol (n-C16:1) [cytosol] | several | - | - | -
2-Acyl-sn-glycero-3-phosphoglycerol (n-C18:0) transporter via facilitated diffusion (periplasm) | 2-Acyl-sn-glycero-3-phosphoglycerol (n-C18:0) [periplasm] => 2-Acyl-sn-glycero-3-phosphoglycerol (n-C18:0) [cytosol] | several | - | - | -
2-Acyl-sn-glycero-3-phosphoglycerol (n-C18:1) transporter via facilitated diffusion (periplasm) | 2-Acyl-sn-glycero-3-phosphoglycerol (n-C18:1) [periplasm] => 2-Acyl-sn-glycero-3-phosphoglycerol (n-C18:1) [cytosol] | several | - | - | -
2DHGLCNkt tpp | H+ [periplasm] + 2-Dehydro-D-gluconate [periplasm] => H+ [cytosol] + 2-Dehydro-D-gluconate [cytosol] | several | - | JEY66_RS20885 | -
DHCINM transport via diffusion   periplasm | 3,4-Dihydroxy-trans-cinnamate [periplasm] <=> 3,4-Dihydroxy-trans-cinnamate [cytosol] | several | - | - | -
3OXOADPt LPAREN pp RPAREN | H+ [periplasm] + 3-Oxoadipate [periplasm] <=> H+ [cytosol] + 3-Oxoadipate [cytosol] | several | - | JEY66_RS31025 | -
4 hydroxyphenylacetate transport in via proton symport periplasm | H+ [periplasm] + 4-Hydroxyphenylacetate [periplasm] => H+ [cytosol] + 4-Hydroxyphenylacetate [cytosol] | several | - | phnF or JEY66_RS38010 or JEY66_RS21840 or JEY66_RS16100 | -
Acetate reversible transport via proton symport (periplasm) | Acetate [periplasm] + H+ [periplasm] <=> Acetate [cytosol] + H+ [cytosol] | several | - | JEY66_RS25275 | -
Na+/Acetate symport (periplasm) | Acetate [periplasm] + Sodium [periplasm] <=> Acetate [cytosol] + Sodium [cytosol] | several | - | WP_016846993.1 | -
Adenosine transport in via proton symport (periplasm) | Adenosine [periplasm] + H+ [periplasm] <=> Adenosine [cytosol] + H+ [cytosol] | several | - | - | -
2-oxoglutarate reversible transport via symport (periplasm) | 2-Oxoglutarate [periplasm] + H+ [periplasm] <=> 2-Oxoglutarate [cytosol] + H+ [cytosol] | several | - | JEY66_RS31025 or tcuC | -
D-alanyl-D-alanine (DalaDala) transport via ABC system (periplasm) | ATP [cytosol] + H2O [cytosol] + D-Alanyl-D-alanine [periplasm] => ADP [cytosol] + D-Alanyl-D-alanine [cytosol] + H+ [cytosol] + Phosphate [cytosol] | several | - | (JEY66_RS31180 and JEY66_RS31230 and phnK and JEY66_RS31235 and JEY66_RS12845) or (JEY66_RS31230 and JEY66_RS41580 and phnK and JEY66_RS31235 and JEY66_RS12845) | -
Allantoin transport in via proton symport (periplasm) | Allantoin [periplasm] + H+ [periplasm] <=> Allantoin [cytosol] + H+ [cytosol] | several | - | JEY66_RS40680 | -
L-arginine transport via ABC system (periplasm) | ATP [cytosol] + H2O [cytosol] + L-Arginine [periplasm] => ADP [cytosol] + L-Arginine [cytosol] + H+ [cytosol] + Phosphate [cytosol] | several | 3.6.3.21 | (JEY66_RS44315 and JEY66_RS44275) or (JEY66_RS23275 and JEY66_RS32840 and JEY66_RS23285 and JEY66_RS23270) | -
Arsenite transporter via sodium antiport (periplasm) | Arsenite [cytosol] + Sodium [periplasm] => Sodium [cytosol] + Arsenite [periplasm] | several | - | arsB | -
L-aspartate transport via ABC system (periplasm) | ATP [cytosol] + H2O [cytosol] + L-Aspartate [periplasm] => ADP [cytosol] + L-Aspartate [cytosol] + H+ [cytosol] + Phosphate [cytosol] | several | 3.6.3.21 | (JEY66_RS00995 and JEY66_RS37435 and JEY66_RS37425 and JEY66_RS35230) or (JEY66_RS00995 and JEY66_RS37435 and JEY66_RS37425 and JEY66_RS37430) or (JEY66_RS23275 and JEY66_RS32840 and JEY66_RS23285 and JEY66_RS23270) or (JEY66_RS37435 and JEY66_RS37425 and JEY66_RS37440 and JEY66_RS37430) | -
Aspartate transport via proton symport (2 H) (periplasm) | L-Aspartate [periplasm] + 2 H+ [periplasm] => L-Aspartate [cytosol] + 2 H+ [cytosol] | several | - | JEY66_RS25275 or JEY66_RS26385 | -
L-aspartate transport in via proton symport (periplasm) | L-Aspartate [periplasm] + H+ [periplasm] => L-Aspartate [cytosol] + H+ [cytosol] | several | - | JEY66_RS02555 | -
Butanesulfonate transport via ABC system (periplasm) | ATP [cytosol] + H2O [cytosol] + Butanesulfonate [periplasm] => ADP [cytosol] + Butanesulfonate [cytosol] + H+ [cytosol] + Phosphate [cytosol] | several | - | (JEY66_RS09845 and JEY66_RS08280 and JEY66_RS31990) or (WP_016840145.1 and JEY66_RS31310 and JEY66_RS02475) or (JEY66_RS09765 and JEY66_RS37745 and JEY66_RS02475) or (JEY66_RS32010 and JEY66_RS08280 and JEY66_RS09800) or (JEY66_RS32010 and JEY66_RS08280 and JEY66_RS31990) or (JEY66_RS37745 and JEY66_RS31310 and JEY66_RS02475) or (JEY66_RS37745 and JEY66_RS12585 and JEY66_RS02475) or (JEY66_RS31310 and JEY66_RS02475 and WP_041482688.1) | -
Butyrate transport via proton symport, reversible (periplasm) | Butyrate (n-C4:0) [periplasm] + H+ [periplasm] <=> Butyrate (n-C4:0) [cytosol] + H+ [cytosol] | several | - | JEY66_RS15165 | -
Benzoate transport in via proton symport (periplasm) | H+ [periplasm] + Benzoate [periplasm] => H+ [cytosol] + Benzoate [cytosol] | several | - | JEY66_RS25275 or JEY66_RS19520 | -
L-Cysteinylglycine (Cys-Gly) transport via ABC system (periplasm) | ATP [cytosol] + H2O [cytosol] + Cys-Gly [periplasm] => ADP [cytosol] + Cys-Gly [cytosol] + H+ [cytosol] + Phosphate [cytosol] | several | - | (JEY66_RS31180 and JEY66_RS31230 and phnK and JEY66_RS31235 and JEY66_RS12845) or (JEY66_RS31230 and JEY66_RS41580 and phnK and JEY66_RS31235 and JEY66_RS12845) | -
CO2 transporter via diffusion (periplasm) | CO2 [periplasm] <=> CO2 [cytosol] | several | - | none (spontaneous) | -
Conyferyl alcohol transport via diffusion   periplasm | Coniferol [periplasm] <=> Coniferol [cytosol] | several | - | - | -
L-carnitine outward transport (H+ antiport) | L-Carnitine [periplasm] + H+ [periplasm] <=> L-Carnitine [cytosol] + H+ [cytosol] | several | - | tcuC or tcuC | -
Cytidine transport in via proton symport (periplasm) | Cytidine [periplasm] + H+ [periplasm] <=> Cytidine [cytosol] + H+ [cytosol] | several | - | - | -
D-alanine transport in via proton symport (periplasm) | D-Alanine [periplasm] + H+ [periplasm] => D-Alanine [cytosol] + H+ [cytosol] | several | - | - | -
D-arabinose transport via proton antiport (periplasm) | H+ [periplasm] + D Arabinose [cytosol] => H+ [cytosol] + D Arabinose [periplasm] | several | - | WP_016844207.1 or WP_026192656.1 | -
D-lactate transport via proton symport (periplasm) | H+ [periplasm] + D-Lactate [periplasm] <=> H+ [cytosol] + D-Lactate [cytosol] | several | - | JEY66_RS37160 | -
Ethanesulfonate transport via ABC system (periplasm) | ATP [cytosol] + H2O [cytosol] + Ethanesulfonate [periplasm] => ADP [cytosol] + Ethanesulfonate [cytosol] + H+ [cytosol] + Phosphate [cytosol] | several | - | (JEY66_RS09845 and JEY66_RS08280 and JEY66_RS31990) or (JEY66_RS32010 and JEY66_RS08280 and JEY66_RS09800) or (JEY66_RS32010 and JEY66_RS08280 and JEY66_RS31990) or (JEY66_RS08280 and JEY66_RS08285 and JEY66_RS08270) or (JEY66_RS31310 and JEY66_RS12580 and WP_041482688.1) | -
Ethanol reversible transport via diffusion (periplasm) | Ethanol [periplasm] <=> Ethanol [cytosol] | several | - | none (spontaneous) | -
Fatty-acid--CoA ligase (isobutanoate transport via vectoral Co-A coupling) | ATP [cytosol] + CoA [cytosol] + H+ [periplasm] + Isobutyrate [periplasm] => AMP [cytosol] + H+ [cytosol] + Diphosphate [cytosol] + Isobutyryl-CoA [cytosol] | several | - | - | -
Enterochelin transport2 via ABC system periplasm | ATP [cytosol] + Enterochelin [cytosol] + H2O [cytosol] => ADP [cytosol] + H+ [cytosol] + Phosphate [cytosol] + Enterochelin [periplasm] | several | - | JEY66_RS28720 | -
Enterochelin transport (secretion) | Enterochelin [cytosol] + H+ [periplasm] => H+ [cytosol] + Enterochelin [periplasm] | several | - | JEY66_RS18555 | -
Fumarate transport via proton symport (2 H) (periplasm) | Fumarate [periplasm] + 2 H+ [periplasm] => Fumarate [cytosol] + 2 H+ [cytosol] | several | - | JEY66_RS25275 or JEY66_RS26385 | -
Sn-glycerol-3-phosphocholine transport via ABC system (periplasm) | ATP [cytosol] + H2O [cytosol] + Sn-Glycero-3-phosphocholine [periplasm] => ADP [cytosol] + Sn-Glycero-3-phosphocholine [cytosol] + H+ [cytosol] + Phosphate [cytosol] | several | - | (ugpE and ugpA and JEY66_RS00560 and WP_018269563.1) or (ugpE and ugpA and WP_018269563.1 and JEY66_RS27060) | -
Sn-glycerol-3-phosphoethanolamine transport via ABC system (periplasm) | ATP [cytosol] + H2O [cytosol] + Sn-Glycero-3-phosphoethanolamine [periplasm] => ADP [cytosol] + Sn-Glycero-3-phosphoethanolamine [cytosol] + H+ [cytosol] + Phosphate [cytosol] | several | - | (ugpE and ugpA and JEY66_RS00560 and WP_018269563.1) or (ugpE and ugpA and WP_018269563.1 and JEY66_RS27060) | -
Sn-glycerol-3-phosphoglycerol transport via ABC system (periplasm) | ATP [cytosol] + H2O [cytosol] + Glycerophosphoglycerol [periplasm] => ADP [cytosol] + Glycerophosphoglycerol [cytosol] + H+ [cytosol] + Phosphate [cytosol] | several | - | (ugpE and ugpA and JEY66_RS00560 and WP_018269563.1) or (ugpE and ugpA and WP_018269563.1 and JEY66_RS27060) | -
Sn-glycerol-3-phosphoethanolamine transport via ABC system (periplasm) | ATP [cytosol] + H2O [cytosol] + Sn-Glycero-3-phospho-1-inositol [periplasm] => ADP [cytosol] + Sn-Glycero-3-phospho-1-inositol [cytosol] + H+ [cytosol] + Phosphate [cytosol] | several | - | (ugpE and ugpA and JEY66_RS00560 and WP_018269563.1) or (ugpE and ugpA and WP_018269563.1 and JEY66_RS27060) | -
Sn-glycerol-3-phosphoserine transport via ABC system (periplasm) | ATP [cytosol] + H2O [cytosol] + Glycerophosphoserine [periplasm] => ADP [cytosol] + Glycerophosphoserine [cytosol] + H+ [cytosol] + Phosphate [cytosol] | several | - | (ugpE and ugpA and JEY66_RS00560 and WP_018269563.1) or (ugpE and ugpA and WP_018269563.1 and JEY66_RS27060) | -
D-galactarte transport via proton symport, reversible (periplasm) | D-Galactarate [periplasm] + H+ [periplasm] <=> D-Galactarate [cytosol] + H+ [cytosol] | several | - | JEY66_RS10285 | -
D-glucarate transport via proton symport, reversible (periplasm) | D-Glucarate [periplasm] + H+ [periplasm] <=> D-Glucarate [cytosol] + H+ [cytosol] | several | - | JEY66_RS10285 | -
L-glutamine transport via ABC system (periplasm) | ATP [cytosol] + H2O [cytosol] + L-Glutamine [periplasm] => ADP [cytosol] + L-Glutamine [cytosol] + H+ [cytosol] + Phosphate [cytosol] | several | 3.6.3.21 | (JEY66_RS44315 and JEY66_RS44275) or (JEY66_RS24105 and JEY66_RS12285 and JEY66_RS44265) | -
L-glutamate transport via ABC system (periplasm) | ATP [cytosol] + H2O [cytosol] + L-Glutamate [periplasm] => ADP [cytosol] + L-Glutamate [cytosol] + H+ [cytosol] + Phosphate [cytosol] | several | 3.6.3.21 | (JEY66_RS00995 and JEY66_RS37435 and JEY66_RS37425 and JEY66_RS35230) or (JEY66_RS00995 and JEY66_RS37435 and JEY66_RS37425 and JEY66_RS37430) or (JEY66_RS23275 and JEY66_RS32840 and JEY66_RS23285 and JEY66_RS23270) or (JEY66_RS37435 and JEY66_RS37425 and JEY66_RS37440 and JEY66_RS37430) | -
L-glutamate transport via proton symport, reversible (periplasm) | L-Glutamate [periplasm] + H+ [periplasm] <=> L-Glutamate [cytosol] + H+ [cytosol] | several | - | JEY66_RS02555 | -
Sn-Glycerol 2-phosphate transport via ABC system (periplasm) | ATP [cytosol] + H2O [cytosol] + Glycerol 2-phosphate [periplasm] => ADP [cytosol] + Glycerol 2-phosphate [cytosol] + H+ [cytosol] + Phosphate [cytosol] | several | - | (ugpE and ugpA and JEY66_RS00560 and WP_018269563.1) or (ugpE and ugpA and WP_018269563.1 and JEY66_RS27060) | -
Sn-Glycerol 3-phosphate transport via ABC system (periplasm) | ATP [cytosol] + H2O [cytosol] + Glycerol 3-phosphate [periplasm] => ADP [cytosol] + Glycerol 3-phosphate [cytosol] + H+ [cytosol] + Phosphate [cytosol] | several | 3.6.3.20 | (ugpE and ugpA and JEY66_RS00560 and WP_018269563.1) or (ugpE and ugpA and WP_018269563.1 and JEY66_RS27060) | -
D-glycerate transport via proton symport, reversible (periplasm) | (R)-Glycerate [periplasm] + H+ [periplasm] <=> (R)-Glycerate [cytosol] + H+ [cytosol] | several | - | JEY66_RS10285 | -
Glycolate transport via proton symport, reversible (periplasm) | Glycolate [periplasm] + H+ [periplasm] <=> Glycolate [cytosol] + H+ [cytosol] | several | - | JEY66_RS37160 | -
Glycolate transport via sodium symport (periplasm) | Glycolate [periplasm] + Sodium [periplasm] => Glycolate [cytosol] + Sodium [cytosol] | several | - | WP_016846993.1 | -
Glycerol transport via channel (periplasm) | Glycerol [cytosol] <=> Glycerol [periplasm] | several | - | none (spontaneous) | -
Reduced glutathione via ABC system (periplasm) | ATP [cytosol] + H2O [cytosol] + Reduced glutathione [periplasm] => ADP [cytosol] + Reduced glutathione [cytosol] + H+ [cytosol] + Phosphate [cytosol] | several | - | JEY66_RS39130 and JEY66_RS31235 and JEY66_RS31225 and WP_085964956.1 | -
Guanine transport via diffusion (periplasm) | Guanine [periplasm] <=> Guanine [cytosol] | several | - | - | -
H2O transport via diffusion (periplasm) | H2O [periplasm] <=> H2O [cytosol] | several | - | aqpZ (can also be spontaneous) | -
Hydrogen transport diffusion (periplasm) | H2 [periplasm] <=> H2 [cytosol] | several | - | none (spontaneous) | -
Hexanoate transport via proton symport, reversible (periplasm) | H+ [periplasm] + Hexanoate (n-C6:0) [periplasm] <=> H+ [cytosol] + Hexanoate (n-C6:0) [cytosol] | several | - | JEY66_RS15165 | -
L-histidine transport via ABC system (periplasm) | ATP [cytosol] + H2O [cytosol] + L-Histidine [periplasm] => ADP [cytosol] + H+ [cytosol] + L-Histidine [cytosol] + Phosphate [cytosol] | several | 3.6.3.21 | (JEY66_RS44315 and JEY66_RS44275) or (JEY66_RS23275 and JEY66_RS32840 and JEY66_RS23285 and JEY66_RS23270) | -
H+/K+ gastric/non-gastric P-ATPase and ABC ATPase (periplasm) | ATP [cytosol] + H2O [cytosol] + Potassium [periplasm] => ADP [cytosol] + Potassium [cytosol] + Phosphate [cytosol] + H+ [periplasm] | several | 3.6.3.12 | JEY66_RS13150 and kdpB and kdpA | -
ICITt kt | H+ [periplasm] + Isocitrate [periplasm] <=> H+ [cytosol] + Isocitrate [cytosol] | several | - | JEY66_RS37475 | -
L-isoleucine transport via ABC system (periplasm) | ATP [cytosol] + H2O [cytosol] + L-Isoleucine [periplasm] => ADP [cytosol] + H+ [cytosol] + L-Isoleucine [cytosol] + Phosphate [cytosol] | several | - | (JEY66_RS23275 and JEY66_RS32840 and JEY66_RS23285 and JEY66_RS23270) or (JEY66_RS32970 and JEY66_RS12025 and JEY66_RS03345 and JEY66_RS02820 and JEY66_RS02805) or (JEY66_RS18285 and JEY66_RS09425 and JEY66_RS18295 and JEY66_RS18280 and livM) or (JEY66_RS18285 and urtB and JEY66_RS18280 and JEY66_RS14600 and livM) or (JEY66_RS18285 and JEY66_RS01620 and JEY66_RS18295 and JEY66_RS18280 and livM) or (JEY66_RS18285 and JEY66_RS18295 and JEY66_RS18280 and JEY66_RS18275 and livM) or (JEY66_RS18285 and JEY66_RS18295 and JEY66_RS18280 and JEY66_RS14600 and livM) or (JEY66_RS18285 and JEY66_RS18280 and JEY66_RS14600 and livM and JEY66_RS09665) | -
Isethionate transport via ABC system (periplasm) | ATP [cytosol] + H2O [cytosol] + Isethionic acid [periplasm] => ADP [cytosol] + H+ [cytosol] + Isethionic acid [cytosol] + Phosphate [cytosol] | several | - | (JEY66_RS09845 and JEY66_RS08280 and JEY66_RS31990) or (WP_016840145.1 and JEY66_RS31310 and JEY66_RS02475) or (JEY66_RS09765 and JEY66_RS37745 and JEY66_RS02475) or (JEY66_RS32010 and JEY66_RS08280 and JEY66_RS09800) or (JEY66_RS32010 and JEY66_RS08280 and JEY66_RS31990) or (JEY66_RS08280 and JEY66_RS08285 and JEY66_RS08270) or (JEY66_RS37745 and JEY66_RS31310 and JEY66_RS02475) or (JEY66_RS37745 and JEY66_RS12585 and JEY66_RS02475) or (JEY66_RS31310 and JEY66_RS12580 and WP_041482688.1) or (JEY66_RS31310 and JEY66_RS02475 and WP_041482688.1) | -
KDO(2)-lipid IV A transport via ABC system (periplasm) | ATP [cytosol] + H2O [cytosol] + KDO(2)-lipid IV(A) [cytosol] => ADP [cytosol] + H+ [cytosol] + Phosphate [cytosol] + KDO(2)-lipid IV(A) [periplasm] | several | - | JEY66_RS16710 or JEY66_RS27445 | -
L-leucine transport via ABC system (periplasm) | ATP [cytosol] + H2O [cytosol] + L-Leucine [periplasm] => ADP [cytosol] + H+ [cytosol] + L-Leucine [cytosol] + Phosphate [cytosol] | several | - | (JEY66_RS23275 and JEY66_RS32840 and JEY66_RS23285 and JEY66_RS23270) or (JEY66_RS18285 and JEY66_RS18295 and JEY66_RS18280 and livM) or (JEY66_RS32970 and JEY66_RS12025 and JEY66_RS03345 and JEY66_RS02820 and JEY66_RS02805) or (JEY66_RS18285 and JEY66_RS09425 and JEY66_RS18295 and JEY66_RS18280 and livM) or (JEY66_RS18285 and urtB and JEY66_RS02830 and JEY66_RS18280 and livM) or (JEY66_RS18285 and urtB and JEY66_RS18280 and JEY66_RS14600 and livM) or (JEY66_RS18285 and JEY66_RS02830 and JEY66_RS18295 and JEY66_RS18280 and livM) or (JEY66_RS18285 and JEY66_RS02830 and JEY66_RS18280 and livM and JEY66_RS09665) or (JEY66_RS18285 and JEY66_RS01620 and JEY66_RS18295 and JEY66_RS18280 and livM) or (JEY66_RS18285 and JEY66_RS18295 and JEY66_RS18280 and JEY66_RS18275 and livM) or (JEY66_RS18285 and JEY66_RS18295 and JEY66_RS18280 and JEY66_RS14600 and livM) or (JEY66_RS18285 and JEY66_RS18280 and JEY66_RS14600 and livM and JEY66_RS09665) | -
L-lactate reversible transport via proton symport (periplasm) | H+ [periplasm] + L-Lactate [periplasm] <=> H+ [cytosol] + L-Lactate [cytosol] | several | - | JEY66_RS37160 | -
D-Malate transport via proton symport (2 H) (periplasm) | 2 H+ [periplasm] + D-Malate [periplasm] => 2 H+ [cytosol] + D-Malate [cytosol] | several | - | JEY66_RS25275 or JEY66_RS26385 | -
Malate transport via proton symport (2 H) (periplasm) | 2 H+ [periplasm] + L-Malate [periplasm] => 2 H+ [cytosol] + L-Malate [cytosol] | several | - | JEY66_RS25275 or JEY66_RS26385 | -
Methanol reversible transport via diffusion (periplasm) | Methanol [periplasm] <=> Methanol [cytosol] | several | - | none (spontaneous) | -
L-methionine transport via ABC system (periplasm) | ATP [cytosol] + H2O [cytosol] + L-Methionine [periplasm] => ADP [cytosol] + H+ [cytosol] + L-Methionine [cytosol] + Phosphate [cytosol] | several | - | (JEY66_RS09840 and WP_085964979.1) or (WP_016840105.1 and JEY66_RS09840 and WP_085964979.1) or (JEY66_RS23275 and JEY66_RS32840 and JEY66_RS23285 and JEY66_RS23270) | -
Methanesulfonate transport via ABC system (periplasm) | ATP [cytosol] + H2O [cytosol] + Methanesulfonate [periplasm] => ADP [cytosol] + H+ [cytosol] + Methanesulfonate [cytosol] + Phosphate [cytosol] | several | - | (JEY66_RS09845 and JEY66_RS08280 and JEY66_RS31990) or (JEY66_RS32010 and JEY66_RS08280 and JEY66_RS09800) or (JEY66_RS32010 and JEY66_RS08280 and JEY66_RS31990) or (JEY66_RS08280 and JEY66_RS08285 and JEY66_RS08270) or (JEY66_RS31310 and JEY66_RS12580 and WP_041482688.1) | -
Nitrate transport via ABC system (periplasm) | ATP [cytosol] + H2O [cytosol] + Nitrate [periplasm] => ADP [cytosol] + H+ [cytosol] + Nitrate [cytosol] + Phosphate [cytosol] | several | 3.6.3.26 | JEY66_RS31485 and JEY66_RS31495 | -
Oxaloacetate transport via proton symport 2 H  periplasm | 2 H+ [periplasm] + Oxaloacetate [periplasm] => 2 H+ [cytosol] + Oxaloacetate [cytosol] | several | - | JEY66_RS25275 or JEY66_RS26385 | -
Orotate transport via proton symport (2 H) (periplasm) | 2 H+ [periplasm] + Orotate [periplasm] => 2 H+ [cytosol] + Orotate [cytosol] | several | - | JEY66_RS25275 or JEY66_RS26385 | -
Oxalate:Formate antiporter (periplasm) | Formate [cytosol] + Oxalate [periplasm] <=> Oxalate [cytosol] + Formate [periplasm] | several | - | JEY66_RS26505 | -

Subsystem: Transport, Inner Membrane